One subsystem of lane121s003972_bin.2.s (franciscozorrilla/soil_auxo), a genome-scale metabolic model of an organism or community that the file does not name: 4 reactions and 7 genes.
The model file names no subsystems; reactions are grouped by the subsystem or pathway that their identifiers have in BiGG, VMH, KEGG or MetaCyc, so a group may be only a fragment of its pathway.

1. Cytochrome b Cytochrome c electron transfer
   Ferricytochrome c + Ferrocytochrome c C42H53FeN8O6S2 <=> Ferricytochrome b + Ferrocytochrome C  (cytosol)
   Genes: NODE_74_length_5956_cov_3_458241_5

2. Cytochrome b Menaquinone oxidoreductase
   2 Ferricytochrome b [cytosol] + Menaquinol 8 [cytosol] => 2 Ferrocytochrome c C42H53FeN8O6S2 [cytosol] + 2 H+ [periplasm] + Menaquinone 8 [cytosol]
   Genes: NODE_159_length_4483_cov_2_325011_5

3. Menaquinone:FAD oxidoreductase
   FADH2 + Menaquinone 8 => FAD + Menaquinol 8  (cytosol)
   Genes: NODE_1168_length_1207_cov_2_979646_1 or NODE_1183_length_1189_cov_2_001799_1 or (NODE_1168_length_1207_cov_2_979646_2 and NODE_1183_length_1189_cov_2_001799_1)

4. Hydrogenase (menaquinone8: 2 protons)
   Hydrogen [cytosol] + 2 H+ [cytosol] + Menaquinone 8 [cytosol] => 2 H+ [extracellular space] + Menaquinol 8 [cytosol]
   Genes: NODE_1105_length_1289_cov_2_270627_3 and NODE_929_length_1543_cov_2_607094_1

Genes: NODE_74_length_5956_cov_3_458241_5, NODE_159_length_4483_cov_2_325011_5, NODE_1168_length_1207_cov_2_979646_1, NODE_1183_length_1189_cov_2_001799_1, NODE_1168_length_1207_cov_2_979646_2, NODE_1105_length_1289_cov_2_270627_3, NODE_929_length_1543_cov_2_607094_1

Subsystem: Energy Metabolism